bin71.mdl (vicru93/Community-scale-metabolic-modelling-in-AD): Transport
Organism: an organism or community that the file does not name
55 reactions and 130 genes.
The model file names no subsystems; reactions are grouped by the subsystem or pathway that their identifiers have in BiGG, VMH, KEGG or MetaCyc, so a group may be only a fragment of its pathway.

1. L-methionine R-oxide transport via ABC system
   H2O [cytosol] + ATP [cytosol] + L-methionine R-oxide [extracellular space] → ADP [cytosol] + Phosphate [cytosol] + H+ [cytosol] + L-methionine R-oxide [cytosol]
   Genes: bin71_SPAdes_re-assembly_contigs.fa_assembly.RAST.CDS.862_mRNA and bin71_SPAdes_re-assembly_contigs.fa_assembly.RAST.CDS.863 and bin71_SPAdes_re-assembly_contigs.fa_assembly.RAST.CDS.863_mRNA and bin71_SPAdes_re-assembly_contigs.fa_assembly.RAST.CDS.862
   MetaNetX MNXR101487

2. Lead (Pb+2) ABC transporter
   H2O [cytosol] + ATP [cytosol] + Pb [cytosol] → ADP [cytosol] + Phosphate [cytosol] + H+ [cytosol] + Pb [extracellular space]
   Genes: bin71_SPAdes_re-assembly_contigs.fa_assembly.RAST.CDS.258 and bin71_SPAdes_re-assembly_contigs.fa_assembly.RAST.CDS.1791 and bin71_SPAdes_re-assembly_contigs.fa_assembly.RAST.CDS.1687
   MetaNetX MNXR136339

3. oligopeptide-transporting ATPase, EC 3.6.3.23
   H2O [cytosol] + ATP [cytosol] + L-alanylglycine [extracellular space] → ADP [cytosol] + Phosphate [cytosol] + H+ [cytosol] + L-alanylglycine [cytosol]
   Genes: bin71_SPAdes_re-assembly_contigs.fa_assembly.RAST.CDS.1602_mRNA and bin71_SPAdes_re-assembly_contigs.fa_assembly.RAST.CDS.1602 and bin71_SPAdes_re-assembly_contigs.fa_assembly.RAST.CDS.119_mRNA and bin71_SPAdes_re-assembly_contigs.fa_assembly.RAST.CDS.1207_mRNA and bin71_SPAdes_re-assembly_contigs.fa_assembly.RAST.CDS.1207 and bin71_SPAdes_re-assembly_contigs.fa_assembly.RAST.CDS.119
   MetaNetX MNXR97475

4. Dipeptide transport via ABC system (ala-thr), EC 3.A.1.5.-
   H2O [cytosol] + ATP [cytosol] + ala-L-Thr-L [extracellular space] → ADP [cytosol] + Phosphate [cytosol] + H+ [cytosol] + ala-L-Thr-L [cytosol]
   Genes: bin71_SPAdes_re-assembly_contigs.fa_assembly.RAST.CDS.1602_mRNA and bin71_SPAdes_re-assembly_contigs.fa_assembly.RAST.CDS.1602 and bin71_SPAdes_re-assembly_contigs.fa_assembly.RAST.CDS.119_mRNA and bin71_SPAdes_re-assembly_contigs.fa_assembly.RAST.CDS.1207_mRNA and bin71_SPAdes_re-assembly_contigs.fa_assembly.RAST.CDS.1207 and bin71_SPAdes_re-assembly_contigs.fa_assembly.RAST.CDS.119
   MetaNetX MNXR97478

5. phosphate ABC transporter permease protein
   PPi [cytosol] + H+ [cytosol] → PPi [extracellular space] + H+ [extracellular space]
   Genes: bin71_SPAdes_re-assembly_contigs.fa_assembly.RAST.CDS.1641_mRNA and bin71_SPAdes_re-assembly_contigs.fa_assembly.RAST.CDS.1641
   MetaNetX MNXR136581

6. Dipeptide transport via ABC system (ala-glu), EC 3.A.1.5.-
   H2O [cytosol] + ATP [cytosol] + ala-L-glu-L [extracellular space] → ADP [cytosol] + Phosphate [cytosol] + H+ [cytosol] + ala-L-glu-L [cytosol]
   Genes: bin71_SPAdes_re-assembly_contigs.fa_assembly.RAST.CDS.1602_mRNA and bin71_SPAdes_re-assembly_contigs.fa_assembly.RAST.CDS.1602 and bin71_SPAdes_re-assembly_contigs.fa_assembly.RAST.CDS.119_mRNA and bin71_SPAdes_re-assembly_contigs.fa_assembly.RAST.CDS.1207_mRNA and bin71_SPAdes_re-assembly_contigs.fa_assembly.RAST.CDS.1207 and bin71_SPAdes_re-assembly_contigs.fa_assembly.RAST.CDS.119
   MetaNetX MNXR97474

7. ATP phosphohydrolase (disaccharide-importing), EC 3.6.3.18
   H2O [cytosol] + ATP [cytosol] + LACT [extracellular space] → ADP [cytosol] + Phosphate [cytosol] + H+ [cytosol] + LACT [cytosol]
   Genes: bin71_SPAdes_re-assembly_contigs.fa_assembly.RAST.CDS.2215 and bin71_SPAdes_re-assembly_contigs.fa_assembly.RAST.CDS.1229_mRNA and bin71_SPAdes_re-assembly_contigs.fa_assembly.RAST.CDS.1570 and bin71_SPAdes_re-assembly_contigs.fa_assembly.RAST.CDS.1570_mRNA and bin71_SPAdes_re-assembly_contigs.fa_assembly.RAST.CDS.1569_mRNA and bin71_SPAdes_re-assembly_contigs.fa_assembly.RAST.CDS.1229 and bin71_SPAdes_re-assembly_contigs.fa_assembly.RAST.CDS.1569 and bin71_SPAdes_re-assembly_contigs.fa_assembly.RAST.CDS.2215_mRNA
   MetaNetX MNXR101024

8. Copper transport via ABC system
   H2O [cytosol] + ATP [cytosol] + Cu2+ [extracellular space] → ADP [cytosol] + Phosphate [cytosol] + Cu2+ [cytosol] + H+ [cytosol]
   Genes: bin71_SPAdes_re-assembly_contigs.fa_assembly.RAST.CDS.258 and bin71_SPAdes_re-assembly_contigs.fa_assembly.RAST.CDS.1791 and bin71_SPAdes_re-assembly_contigs.fa_assembly.RAST.CDS.1687
   MetaNetX MNXR96952

9. nonpolar-amino-acid-transporting ATPase, EC 3.6.3.22
   H2O [cytosol] + ATP [cytosol] + L-Leucine [extracellular space] → ADP [cytosol] + Phosphate [cytosol] + H+ [cytosol] + L-Leucine [cytosol]
   Genes: bin71_SPAdes_re-assembly_contigs.fa_assembly.RAST.CDS.1908 and bin71_SPAdes_re-assembly_contigs.fa_assembly.RAST.CDS.1907_mRNA and bin71_SPAdes_re-assembly_contigs.fa_assembly.RAST.CDS.1907 and bin71_SPAdes_re-assembly_contigs.fa_assembly.RAST.CDS.675_mRNA and bin71_SPAdes_re-assembly_contigs.fa_assembly.RAST.CDS.393 and bin71_SPAdes_re-assembly_contigs.fa_assembly.RAST.CDS.678 and bin71_SPAdes_re-assembly_contigs.fa_assembly.RAST.CDS.394 and bin71_SPAdes_re-assembly_contigs.fa_assembly.RAST.CDS.1979_mRNA and bin71_SPAdes_re-assembly_contigs.fa_assembly.RAST.CDS.678_mRNA and bin71_SPAdes_re-assembly_contigs.fa_assembly.RAST.CDS.677_mRNA and bin71_SPAdes_re-assembly_contigs.fa_assembly.RAST.CDS.395 and bin71_SPAdes_re-assembly_contigs.fa_assembly.RAST.CDS.1908_mRNA and bin71_SPAdes_re-assembly_contigs.fa_assembly.RAST.CDS.395_mRNA and bin71_SPAdes_re-assembly_contigs.fa_assembly.RAST.CDS.676_mRNA and bin71_SPAdes_re-assembly_contigs.fa_assembly.RAST.CDS.392 and bin71_SPAdes_re-assembly_contigs.fa_assembly.RAST.CDS.393_mRNA and bin71_SPAdes_re-assembly_contigs.fa_assembly.RAST.CDS.675 and bin71_SPAdes_re-assembly_contigs.fa_assembly.RAST.CDS.396_mRNA and bin71_SPAdes_re-assembly_contigs.fa_assembly.RAST.CDS.396 and bin71_SPAdes_re-assembly_contigs.fa_assembly.RAST.CDS.394_mRNA and bin71_SPAdes_re-assembly_contigs.fa_assembly.RAST.CDS.1909_mRNA and bin71_SPAdes_re-assembly_contigs.fa_assembly.RAST.CDS.674_mRNA and bin71_SPAdes_re-assembly_contigs.fa_assembly.RAST.CDS.1979 and bin71_SPAdes_re-assembly_contigs.fa_assembly.RAST.CDS.676 and bin71_SPAdes_re-assembly_contigs.fa_assembly.RAST.CDS.392_mRNA and bin71_SPAdes_re-assembly_contigs.fa_assembly.RAST.CDS.677 and bin71_SPAdes_re-assembly_contigs.fa_assembly.RAST.CDS.1909 and bin71_SPAdes_re-assembly_contigs.fa_assembly.RAST.CDS.674
   MetaNetX MNXR101054

10. Branched chain amino acid:H+ symporter (Leucine)
   H+ [extracellular space] + L-Leucine [extracellular space] ⇌ H+ [cytosol] + L-Leucine [cytosol]
   Genes: bin71_SPAdes_re-assembly_contigs.fa_assembly.RAST.CDS.502 and bin71_SPAdes_re-assembly_contigs.fa_assembly.RAST.CDS.502_mRNA
   MetaNetX MNXR101055

11. chromate transport out via proton antiport, EC 2.A.51.-.-
   H+ [extracellular space] + chromate [cytosol] ⇌ H+ [cytosol] + chromate [extracellular space]
   Genes: bin71_SPAdes_re-assembly_contigs.fa_assembly.RAST.CDS.2370_mRNA and bin71_SPAdes_re-assembly_contigs.fa_assembly.RAST.CDS.2370
   MetaNetX MNXR96913

12. nickel transport via ABC system, EC 3.6.3.24
   H2O [cytosol] + ATP [cytosol] + Ni2+ [extracellular space] → ADP [cytosol] + Phosphate [cytosol] + H+ [cytosol] + Ni2+ [cytosol]
   Genes: bin71_SPAdes_re-assembly_contigs.fa_assembly.RAST.CDS.618_mRNA and bin71_SPAdes_re-assembly_contigs.fa_assembly.RAST.CDS.619_mRNA and bin71_SPAdes_re-assembly_contigs.fa_assembly.RAST.CDS.203_mRNA and bin71_SPAdes_re-assembly_contigs.fa_assembly.RAST.CDS.619 and bin71_SPAdes_re-assembly_contigs.fa_assembly.RAST.CDS.1600_mRNA and bin71_SPAdes_re-assembly_contigs.fa_assembly.RAST.CDS.618 and bin71_SPAdes_re-assembly_contigs.fa_assembly.RAST.CDS.202 and bin71_SPAdes_re-assembly_contigs.fa_assembly.RAST.CDS.202_mRNA and bin71_SPAdes_re-assembly_contigs.fa_assembly.RAST.CDS.1600 and bin71_SPAdes_re-assembly_contigs.fa_assembly.RAST.CDS.203
   Rhea 15558; MetaNetX MNXR101959

13. oligopeptide-transporting ATPase, EC 3.6.3.23
   H2O [cytosol] + ATP [cytosol] + Gly-Met [extracellular space] → ADP [cytosol] + Phosphate [cytosol] + H+ [cytosol] + Gly-Met [cytosol]
   Genes: bin71_SPAdes_re-assembly_contigs.fa_assembly.RAST.CDS.1602_mRNA and bin71_SPAdes_re-assembly_contigs.fa_assembly.RAST.CDS.1602 and bin71_SPAdes_re-assembly_contigs.fa_assembly.RAST.CDS.119_mRNA and bin71_SPAdes_re-assembly_contigs.fa_assembly.RAST.CDS.1207_mRNA and bin71_SPAdes_re-assembly_contigs.fa_assembly.RAST.CDS.1207 and bin71_SPAdes_re-assembly_contigs.fa_assembly.RAST.CDS.119
   MetaNetX MNXR97469

14. nonpolar-amino-acid-transporting ATPase, EC 3.6.3.22
   H2O [cytosol] + ATP [cytosol] + L-Methionine [extracellular space] → ADP [cytosol] + Phosphate [cytosol] + L-Methionine [cytosol] + H+ [cytosol]
   Genes: bin71_SPAdes_re-assembly_contigs.fa_assembly.RAST.CDS.863_mRNA and bin71_SPAdes_re-assembly_contigs.fa_assembly.RAST.CDS.862 and bin71_SPAdes_re-assembly_contigs.fa_assembly.RAST.CDS.862_mRNA and bin71_SPAdes_re-assembly_contigs.fa_assembly.RAST.CDS.863 and bin71_SPAdes_re-assembly_contigs.fa_assembly.RAST.CDS.864
   MetaNetX MNXR101489

15. oligopeptide-transporting ATPase, EC 3.6.3.23
   H2O [cytosol] + ATP [cytosol] + ala-L-asp-L [extracellular space] → ADP [cytosol] + Phosphate [cytosol] + H+ [cytosol] + ala-L-asp-L [cytosol]
   Genes: bin71_SPAdes_re-assembly_contigs.fa_assembly.RAST.CDS.1602_mRNA and bin71_SPAdes_re-assembly_contigs.fa_assembly.RAST.CDS.1602 and bin71_SPAdes_re-assembly_contigs.fa_assembly.RAST.CDS.119_mRNA and bin71_SPAdes_re-assembly_contigs.fa_assembly.RAST.CDS.1207_mRNA and bin71_SPAdes_re-assembly_contigs.fa_assembly.RAST.CDS.1207 and bin71_SPAdes_re-assembly_contigs.fa_assembly.RAST.CDS.119
   MetaNetX MNXR97467

16. Gly-Phe ABC transporters, EC 3.A.1.5.-
   H2O [cytosol] + ATP [cytosol] + Gly-Phe [extracellular space] → ADP [cytosol] + Phosphate [cytosol] + H+ [cytosol] + Gly-Phe [cytosol]
   Genes: bin71_SPAdes_re-assembly_contigs.fa_assembly.RAST.CDS.1602_mRNA and bin71_SPAdes_re-assembly_contigs.fa_assembly.RAST.CDS.1602 and bin71_SPAdes_re-assembly_contigs.fa_assembly.RAST.CDS.119_mRNA and bin71_SPAdes_re-assembly_contigs.fa_assembly.RAST.CDS.1207_mRNA and bin71_SPAdes_re-assembly_contigs.fa_assembly.RAST.CDS.1207 and bin71_SPAdes_re-assembly_contigs.fa_assembly.RAST.CDS.119
   MetaNetX MNXR137160

17. Gly-Cys ABC transporters, EC 3.A.1.5.-
   H2O [cytosol] + ATP [cytosol] + Gly-Cys [extracellular space] → ADP [cytosol] + Phosphate [cytosol] + H+ [cytosol] + Gly-Cys [cytosol]
   Genes: bin71_SPAdes_re-assembly_contigs.fa_assembly.RAST.CDS.616 and bin71_SPAdes_re-assembly_contigs.fa_assembly.RAST.CDS.1602_mRNA and bin71_SPAdes_re-assembly_contigs.fa_assembly.RAST.CDS.2223 and bin71_SPAdes_re-assembly_contigs.fa_assembly.RAST.CDS.1211 and bin71_SPAdes_re-assembly_contigs.fa_assembly.RAST.CDS.2274 and bin71_SPAdes_re-assembly_contigs.fa_assembly.RAST.CDS.1602 and bin71_SPAdes_re-assembly_contigs.fa_assembly.RAST.CDS.119_mRNA and bin71_SPAdes_re-assembly_contigs.fa_assembly.RAST.CDS.1159 and bin71_SPAdes_re-assembly_contigs.fa_assembly.RAST.CDS.1207_mRNA and bin71_SPAdes_re-assembly_contigs.fa_assembly.RAST.CDS.1212 and bin71_SPAdes_re-assembly_contigs.fa_assembly.RAST.CDS.1207 and bin71_SPAdes_re-assembly_contigs.fa_assembly.RAST.CDS.1601 and bin71_SPAdes_re-assembly_contigs.fa_assembly.RAST.CDS.1158 and bin71_SPAdes_re-assembly_contigs.fa_assembly.RAST.CDS.119
   MetaNetX MNXR137158

18. putrescine transport via ABC system, EC 3.6.3.31
   H2O [cytosol] + ATP [cytosol] + Putrescine [extracellular space] → ADP [cytosol] + Phosphate [cytosol] + H+ [cytosol] + Putrescine [cytosol]
   Genes: bin71_SPAdes_re-assembly_contigs.fa_assembly.RAST.CDS.341 and bin71_SPAdes_re-assembly_contigs.fa_assembly.RAST.CDS.1745 and bin71_SPAdes_re-assembly_contigs.fa_assembly.RAST.CDS.340 and bin71_SPAdes_re-assembly_contigs.fa_assembly.RAST.CDS.342_mRNA and bin71_SPAdes_re-assembly_contigs.fa_assembly.RAST.CDS.1792 and bin71_SPAdes_re-assembly_contigs.fa_assembly.RAST.CDS.340_mRNA and bin71_SPAdes_re-assembly_contigs.fa_assembly.RAST.CDS.1792_mRNA and bin71_SPAdes_re-assembly_contigs.fa_assembly.RAST.CDS.1743_mRNA and bin71_SPAdes_re-assembly_contigs.fa_assembly.RAST.CDS.339 and bin71_SPAdes_re-assembly_contigs.fa_assembly.RAST.CDS.1911 and bin71_SPAdes_re-assembly_contigs.fa_assembly.RAST.CDS.1491 and bin71_SPAdes_re-assembly_contigs.fa_assembly.RAST.CDS.342 and bin71_SPAdes_re-assembly_contigs.fa_assembly.RAST.CDS.1743 and bin71_SPAdes_re-assembly_contigs.fa_assembly.RAST.CDS.1911_mRNA and bin71_SPAdes_re-assembly_contigs.fa_assembly.RAST.CDS.1745_mRNA and bin71_SPAdes_re-assembly_contigs.fa_assembly.RAST.CDS.339_mRNA and bin71_SPAdes_re-assembly_contigs.fa_assembly.RAST.CDS.1491_mRNA and bin71_SPAdes_re-assembly_contigs.fa_assembly.RAST.CDS.341_mRNA
   MetaNetX MNXR103338

19. oligopeptide-transporting ATPase, EC 3.6.3.23
   H2O [cytosol] + ATP [cytosol] + Gly-Gln [extracellular space] → ADP [cytosol] + Phosphate [cytosol] + H+ [cytosol] + Gly-Gln [cytosol]
   Genes: bin71_SPAdes_re-assembly_contigs.fa_assembly.RAST.CDS.1602_mRNA and bin71_SPAdes_re-assembly_contigs.fa_assembly.RAST.CDS.1602 and bin71_SPAdes_re-assembly_contigs.fa_assembly.RAST.CDS.119_mRNA and bin71_SPAdes_re-assembly_contigs.fa_assembly.RAST.CDS.1207_mRNA and bin71_SPAdes_re-assembly_contigs.fa_assembly.RAST.CDS.1207 and bin71_SPAdes_re-assembly_contigs.fa_assembly.RAST.CDS.119
   MetaNetX MNXR97480

20. riboflavin transport in via proton symport
   H+ [extracellular space] + Riboflavin [extracellular space] ⇌ H+ [cytosol] + Riboflavin [cytosol]
   Genes: bin71_SPAdes_re-assembly_contigs.fa_assembly.RAST.CDS.2001 and bin71_SPAdes_re-assembly_contigs.fa_assembly.RAST.CDS.2001_mRNA
   MetaNetX MNXR104030

21. L-arabinose transport via ABC system
   H2O [cytosol] + ATP [cytosol] + L-Arabinose [extracellular space] → ADP [cytosol] + Phosphate [cytosol] + H+ [cytosol] + L-Arabinose [cytosol]
   Genes: bin71_SPAdes_re-assembly_contigs.fa_assembly.RAST.CDS.2324 and bin71_SPAdes_re-assembly_contigs.fa_assembly.RAST.CDS.2324_mRNA and bin71_SPAdes_re-assembly_contigs.fa_assembly.RAST.CDS.922_mRNA and bin71_SPAdes_re-assembly_contigs.fa_assembly.RAST.CDS.923_mRNA and bin71_SPAdes_re-assembly_contigs.fa_assembly.RAST.CDS.922 and bin71_SPAdes_re-assembly_contigs.fa_assembly.RAST.CDS.923 and bin71_SPAdes_re-assembly_contigs.fa_assembly.RAST.CDS.921_mRNA and bin71_SPAdes_re-assembly_contigs.fa_assembly.RAST.CDS.921
   MetaNetX MNXR126447

22. ATP phosphohydrolase (disaccharide-importing), EC 3.6.3.18
   H2O [cytosol] + ATP [cytosol] + Amylotriose [extracellular space] → ADP [cytosol] + Phosphate [cytosol] + H+ [cytosol] + Amylotriose [cytosol]
   Genes: bin71_SPAdes_re-assembly_contigs.fa_assembly.RAST.CDS.435 and bin71_SPAdes_re-assembly_contigs.fa_assembly.RAST.CDS.435_mRNA
   MetaNetX MNXR142139, MNXR138570

23. monosaccharide-transporting ATPase, EC 3.6.3.17
   H2O [cytosol] + ATP [cytosol] + Thyminose [extracellular space] → ADP [cytosol] + Phosphate [cytosol] + H+ [cytosol] + Thyminose [cytosol]
   Genes: bin71_SPAdes_re-assembly_contigs.fa_assembly.RAST.CDS.1596 and bin71_SPAdes_re-assembly_contigs.fa_assembly.RAST.CDS.1250 and bin71_SPAdes_re-assembly_contigs.fa_assembly.RAST.CDS.51_mRNA and bin71_SPAdes_re-assembly_contigs.fa_assembly.RAST.CDS.1596_mRNA and bin71_SPAdes_re-assembly_contigs.fa_assembly.RAST.CDS.51 and bin71_SPAdes_re-assembly_contigs.fa_assembly.RAST.CDS.2294_mRNA and bin71_SPAdes_re-assembly_contigs.fa_assembly.RAST.CDS.1250_mRNA and bin71_SPAdes_re-assembly_contigs.fa_assembly.RAST.CDS.1783 and bin71_SPAdes_re-assembly_contigs.fa_assembly.RAST.CDS.1783_mRNA and bin71_SPAdes_re-assembly_contigs.fa_assembly.RAST.CDS.2294
   MetaNetX MNXR138253

24. Gly-Try ABC transporters, EC 3.A.1.5.-
   H2O [cytosol] + ATP [cytosol] + Gly-Tyr [extracellular space] → ADP [cytosol] + Phosphate [cytosol] + H+ [cytosol] + Gly-Tyr [cytosol]
   Genes: bin71_SPAdes_re-assembly_contigs.fa_assembly.RAST.CDS.1602_mRNA and bin71_SPAdes_re-assembly_contigs.fa_assembly.RAST.CDS.1602 and bin71_SPAdes_re-assembly_contigs.fa_assembly.RAST.CDS.119_mRNA and bin71_SPAdes_re-assembly_contigs.fa_assembly.RAST.CDS.1207_mRNA and bin71_SPAdes_re-assembly_contigs.fa_assembly.RAST.CDS.1207 and bin71_SPAdes_re-assembly_contigs.fa_assembly.RAST.CDS.119
   MetaNetX MNXR137161

25. L-methionine S-oxide transport via ABC system
   H2O [cytosol] + ATP [cytosol] + L-Methionine S-oxide [extracellular space] → ADP [cytosol] + Phosphate [cytosol] + H+ [cytosol] + L-Methionine S-oxide [cytosol]
   Genes: bin71_SPAdes_re-assembly_contigs.fa_assembly.RAST.CDS.862_mRNA and bin71_SPAdes_re-assembly_contigs.fa_assembly.RAST.CDS.863 and bin71_SPAdes_re-assembly_contigs.fa_assembly.RAST.CDS.863_mRNA and bin71_SPAdes_re-assembly_contigs.fa_assembly.RAST.CDS.862
   MetaNetX MNXR101482

26. oligopeptide-transporting ATPase, EC 3.6.3.23
   H2O [cytosol] + ATP [cytosol] + Ala-Leu [extracellular space] → ADP [cytosol] + Phosphate [cytosol] + H+ [cytosol] + Ala-Leu [cytosol]
   Genes: bin71_SPAdes_re-assembly_contigs.fa_assembly.RAST.CDS.1602_mRNA and bin71_SPAdes_re-assembly_contigs.fa_assembly.RAST.CDS.1602 and bin71_SPAdes_re-assembly_contigs.fa_assembly.RAST.CDS.119_mRNA and bin71_SPAdes_re-assembly_contigs.fa_assembly.RAST.CDS.1207_mRNA and bin71_SPAdes_re-assembly_contigs.fa_assembly.RAST.CDS.1207 and bin71_SPAdes_re-assembly_contigs.fa_assembly.RAST.CDS.119
   MetaNetX MNXR97477

27. oligopeptide-transporting ATPase, EC 3.6.3.23
   H2O [cytosol] + ATP [cytosol] + gly-asp-L [extracellular space] → ADP [cytosol] + Phosphate [cytosol] + H+ [cytosol] + gly-asp-L [cytosol]
   Genes: bin71_SPAdes_re-assembly_contigs.fa_assembly.RAST.CDS.1602_mRNA and bin71_SPAdes_re-assembly_contigs.fa_assembly.RAST.CDS.1602 and bin71_SPAdes_re-assembly_contigs.fa_assembly.RAST.CDS.119_mRNA and bin71_SPAdes_re-assembly_contigs.fa_assembly.RAST.CDS.1207_mRNA and bin71_SPAdes_re-assembly_contigs.fa_assembly.RAST.CDS.1207 and bin71_SPAdes_re-assembly_contigs.fa_assembly.RAST.CDS.119
   MetaNetX MNXR97471

28. Dipeptide transport via ABC system (gly-pro-L), EC 3.A.1.5.-
   H2O [cytosol] + ATP [cytosol] + gly-pro-L [extracellular space] → ADP [cytosol] + Phosphate [cytosol] + H+ [cytosol] + gly-pro-L [cytosol]
   Genes: bin71_SPAdes_re-assembly_contigs.fa_assembly.RAST.CDS.1602_mRNA and bin71_SPAdes_re-assembly_contigs.fa_assembly.RAST.CDS.1602 and bin71_SPAdes_re-assembly_contigs.fa_assembly.RAST.CDS.119_mRNA and bin71_SPAdes_re-assembly_contigs.fa_assembly.RAST.CDS.1207_mRNA and bin71_SPAdes_re-assembly_contigs.fa_assembly.RAST.CDS.1207 and bin71_SPAdes_re-assembly_contigs.fa_assembly.RAST.CDS.119
   MetaNetX MNXR97472

29. magnesium transport in/out via permease (no H+), EC 1.A.35.-.-
   Mg [cytosol] ⇌ Mg [extracellular space]
   Genes: bin71_SPAdes_re-assembly_contigs.fa_assembly.RAST.CDS.482 and bin71_SPAdes_re-assembly_contigs.fa_assembly.RAST.CDS.482_mRNA
   MetaNetX MNXR101507

30. D-ribose transport out via ABC system, EC 3.A.1.2.-
   H2O [cytosol] + ATP [cytosol] + D-Ribose [cytosol] → ADP [cytosol] + Phosphate [cytosol] + H+ [cytosol] + D-Ribose [extracellular space]
   Genes: bin71_SPAdes_re-assembly_contigs.fa_assembly.RAST.CDS.1596 and bin71_SPAdes_re-assembly_contigs.fa_assembly.RAST.CDS.1250 and bin71_SPAdes_re-assembly_contigs.fa_assembly.RAST.CDS.51_mRNA and bin71_SPAdes_re-assembly_contigs.fa_assembly.RAST.CDS.1596_mRNA and bin71_SPAdes_re-assembly_contigs.fa_assembly.RAST.CDS.51 and bin71_SPAdes_re-assembly_contigs.fa_assembly.RAST.CDS.2294_mRNA and bin71_SPAdes_re-assembly_contigs.fa_assembly.RAST.CDS.1250_mRNA and bin71_SPAdes_re-assembly_contigs.fa_assembly.RAST.CDS.1783 and bin71_SPAdes_re-assembly_contigs.fa_assembly.RAST.CDS.1783_mRNA and bin71_SPAdes_re-assembly_contigs.fa_assembly.RAST.CDS.2294
   MetaNetX MNXR104035

31. Gly-Leu ABC transporters, EC 3.A.1.5.-
   H2O [cytosol] + ATP [cytosol] + Gly-Leu [extracellular space] → ADP [cytosol] + Phosphate [cytosol] + H+ [cytosol] + Gly-Leu [cytosol]
   Genes: bin71_SPAdes_re-assembly_contigs.fa_assembly.RAST.CDS.1602_mRNA and bin71_SPAdes_re-assembly_contigs.fa_assembly.RAST.CDS.1602 and bin71_SPAdes_re-assembly_contigs.fa_assembly.RAST.CDS.119_mRNA and bin71_SPAdes_re-assembly_contigs.fa_assembly.RAST.CDS.1207_mRNA and bin71_SPAdes_re-assembly_contigs.fa_assembly.RAST.CDS.1207 and bin71_SPAdes_re-assembly_contigs.fa_assembly.RAST.CDS.119
   MetaNetX MNXR137159

32. nonpolar-amino-acid-transporting ATPase, EC 3.6.3.22
   H2O [cytosol] + ATP [cytosol] + L-Isoleucine [extracellular space] → ADP [cytosol] + Phosphate [cytosol] + H+ [cytosol] + L-Isoleucine [cytosol]
   Genes: bin71_SPAdes_re-assembly_contigs.fa_assembly.RAST.CDS.1908 and bin71_SPAdes_re-assembly_contigs.fa_assembly.RAST.CDS.1907_mRNA and bin71_SPAdes_re-assembly_contigs.fa_assembly.RAST.CDS.1907 and bin71_SPAdes_re-assembly_contigs.fa_assembly.RAST.CDS.675_mRNA and bin71_SPAdes_re-assembly_contigs.fa_assembly.RAST.CDS.393 and bin71_SPAdes_re-assembly_contigs.fa_assembly.RAST.CDS.678 and bin71_SPAdes_re-assembly_contigs.fa_assembly.RAST.CDS.394 and bin71_SPAdes_re-assembly_contigs.fa_assembly.RAST.CDS.1979_mRNA and bin71_SPAdes_re-assembly_contigs.fa_assembly.RAST.CDS.678_mRNA and bin71_SPAdes_re-assembly_contigs.fa_assembly.RAST.CDS.677_mRNA and bin71_SPAdes_re-assembly_contigs.fa_assembly.RAST.CDS.395 and bin71_SPAdes_re-assembly_contigs.fa_assembly.RAST.CDS.1908_mRNA and bin71_SPAdes_re-assembly_contigs.fa_assembly.RAST.CDS.395_mRNA and bin71_SPAdes_re-assembly_contigs.fa_assembly.RAST.CDS.676_mRNA and bin71_SPAdes_re-assembly_contigs.fa_assembly.RAST.CDS.392 and bin71_SPAdes_re-assembly_contigs.fa_assembly.RAST.CDS.393_mRNA and bin71_SPAdes_re-assembly_contigs.fa_assembly.RAST.CDS.675 and bin71_SPAdes_re-assembly_contigs.fa_assembly.RAST.CDS.396_mRNA and bin71_SPAdes_re-assembly_contigs.fa_assembly.RAST.CDS.396 and bin71_SPAdes_re-assembly_contigs.fa_assembly.RAST.CDS.394_mRNA and bin71_SPAdes_re-assembly_contigs.fa_assembly.RAST.CDS.1909_mRNA and bin71_SPAdes_re-assembly_contigs.fa_assembly.RAST.CDS.674_mRNA and bin71_SPAdes_re-assembly_contigs.fa_assembly.RAST.CDS.1979 and bin71_SPAdes_re-assembly_contigs.fa_assembly.RAST.CDS.676 and bin71_SPAdes_re-assembly_contigs.fa_assembly.RAST.CDS.392_mRNA and bin71_SPAdes_re-assembly_contigs.fa_assembly.RAST.CDS.677 and bin71_SPAdes_re-assembly_contigs.fa_assembly.RAST.CDS.1909 and bin71_SPAdes_re-assembly_contigs.fa_assembly.RAST.CDS.674
   MetaNetX MNXR100821

33. Biotin ABC transporter
   H2O [cytosol] + ATP [cytosol] + BIOT [extracellular space] → ADP [cytosol] + Phosphate [cytosol] + H+ [cytosol] + BIOT [cytosol]
   Genes: bin71_SPAdes_re-assembly_contigs.fa_assembly.RAST.CDS.2124 and bin71_SPAdes_re-assembly_contigs.fa_assembly.RAST.CDS.2124_mRNA
   MetaNetX MNXR134811

34. Vitamin ABC transport
   H2O [cytosol] + ATP [cytosol] + Vitamin B12 [extracellular space] → ADP [cytosol] + Phosphate [cytosol] + H+ [cytosol] + Vitamin B12 [cytosol]
   Genes: bin71_SPAdes_re-assembly_contigs.fa_assembly.RAST.CDS.289 and bin71_SPAdes_re-assembly_contigs.fa_assembly.RAST.CDS.288
   MetaNetX MNXR125940

35. Dipeptide transport via ABC system (gly-glu)
   H2O [cytosol] + ATP [cytosol] + gly-glu-L [extracellular space] → ADP [cytosol] + Phosphate [cytosol] + H+ [cytosol] + gly-glu-L [cytosol]
   Genes: bin71_SPAdes_re-assembly_contigs.fa_assembly.RAST.CDS.1602_mRNA and bin71_SPAdes_re-assembly_contigs.fa_assembly.RAST.CDS.1602 and bin71_SPAdes_re-assembly_contigs.fa_assembly.RAST.CDS.119_mRNA and bin71_SPAdes_re-assembly_contigs.fa_assembly.RAST.CDS.1207_mRNA and bin71_SPAdes_re-assembly_contigs.fa_assembly.RAST.CDS.1207 and bin71_SPAdes_re-assembly_contigs.fa_assembly.RAST.CDS.119
   MetaNetX MNXR97468

36. oligopeptide-transporting ATPase, EC 3.6.3.23
   H2O [cytosol] + ATP [cytosol] + Ala-Gln [extracellular space] → ADP [cytosol] + Phosphate [cytosol] + H+ [cytosol] + Ala-Gln [cytosol]
   Genes: bin71_SPAdes_re-assembly_contigs.fa_assembly.RAST.CDS.1602_mRNA and bin71_SPAdes_re-assembly_contigs.fa_assembly.RAST.CDS.1602 and bin71_SPAdes_re-assembly_contigs.fa_assembly.RAST.CDS.119_mRNA and bin71_SPAdes_re-assembly_contigs.fa_assembly.RAST.CDS.1207_mRNA and bin71_SPAdes_re-assembly_contigs.fa_assembly.RAST.CDS.1207 and bin71_SPAdes_re-assembly_contigs.fa_assembly.RAST.CDS.119
   MetaNetX MNXR97473

37. Dipeptide transport via ABC system (met-ala), EC 3.A.1.5.-
   H2O [cytosol] + ATP [cytosol] + met-L-ala-L [extracellular space] → ADP [cytosol] + Phosphate [cytosol] + H+ [cytosol] + met-L-ala-L [cytosol]
   Genes: bin71_SPAdes_re-assembly_contigs.fa_assembly.RAST.CDS.1602_mRNA and bin71_SPAdes_re-assembly_contigs.fa_assembly.RAST.CDS.1602 and bin71_SPAdes_re-assembly_contigs.fa_assembly.RAST.CDS.119_mRNA and bin71_SPAdes_re-assembly_contigs.fa_assembly.RAST.CDS.1207_mRNA and bin71_SPAdes_re-assembly_contigs.fa_assembly.RAST.CDS.1207 and bin71_SPAdes_re-assembly_contigs.fa_assembly.RAST.CDS.119
   MetaNetX MNXR97470

38. nonpolar-amino-acid-transporting ATPase, EC 3.6.3.22
   H2O [cytosol] + ATP [cytosol] + L-Valine [extracellular space] → ADP [cytosol] + Phosphate [cytosol] + H+ [cytosol] + L-Valine [cytosol]
   Genes: bin71_SPAdes_re-assembly_contigs.fa_assembly.RAST.CDS.1908 and bin71_SPAdes_re-assembly_contigs.fa_assembly.RAST.CDS.1907_mRNA and bin71_SPAdes_re-assembly_contigs.fa_assembly.RAST.CDS.1907 and bin71_SPAdes_re-assembly_contigs.fa_assembly.RAST.CDS.675_mRNA and bin71_SPAdes_re-assembly_contigs.fa_assembly.RAST.CDS.393 and bin71_SPAdes_re-assembly_contigs.fa_assembly.RAST.CDS.678 and bin71_SPAdes_re-assembly_contigs.fa_assembly.RAST.CDS.394 and bin71_SPAdes_re-assembly_contigs.fa_assembly.RAST.CDS.1979_mRNA and bin71_SPAdes_re-assembly_contigs.fa_assembly.RAST.CDS.678_mRNA and bin71_SPAdes_re-assembly_contigs.fa_assembly.RAST.CDS.677_mRNA and bin71_SPAdes_re-assembly_contigs.fa_assembly.RAST.CDS.395 and bin71_SPAdes_re-assembly_contigs.fa_assembly.RAST.CDS.1908_mRNA and bin71_SPAdes_re-assembly_contigs.fa_assembly.RAST.CDS.395_mRNA and bin71_SPAdes_re-assembly_contigs.fa_assembly.RAST.CDS.676_mRNA and bin71_SPAdes_re-assembly_contigs.fa_assembly.RAST.CDS.392 and bin71_SPAdes_re-assembly_contigs.fa_assembly.RAST.CDS.393_mRNA and bin71_SPAdes_re-assembly_contigs.fa_assembly.RAST.CDS.675 and bin71_SPAdes_re-assembly_contigs.fa_assembly.RAST.CDS.396_mRNA and bin71_SPAdes_re-assembly_contigs.fa_assembly.RAST.CDS.396 and bin71_SPAdes_re-assembly_contigs.fa_assembly.RAST.CDS.394_mRNA and bin71_SPAdes_re-assembly_contigs.fa_assembly.RAST.CDS.1909_mRNA and bin71_SPAdes_re-assembly_contigs.fa_assembly.RAST.CDS.674_mRNA and bin71_SPAdes_re-assembly_contigs.fa_assembly.RAST.CDS.1979 and bin71_SPAdes_re-assembly_contigs.fa_assembly.RAST.CDS.676 and bin71_SPAdes_re-assembly_contigs.fa_assembly.RAST.CDS.392_mRNA and bin71_SPAdes_re-assembly_contigs.fa_assembly.RAST.CDS.677 and bin71_SPAdes_re-assembly_contigs.fa_assembly.RAST.CDS.1909 and bin71_SPAdes_re-assembly_contigs.fa_assembly.RAST.CDS.674
   MetaNetX MNXR105187

39. Dipeptide transport via ABC system (gly-asn), EC 3.A.1.5.-
   H2O [cytosol] + ATP [cytosol] + gly-asn-L [extracellular space] → ADP [cytosol] + Phosphate [cytosol] + H+ [cytosol] + gly-asn-L [cytosol]
   Genes: bin71_SPAdes_re-assembly_contigs.fa_assembly.RAST.CDS.1602_mRNA and bin71_SPAdes_re-assembly_contigs.fa_assembly.RAST.CDS.1602 and bin71_SPAdes_re-assembly_contigs.fa_assembly.RAST.CDS.119_mRNA and bin71_SPAdes_re-assembly_contigs.fa_assembly.RAST.CDS.1207_mRNA and bin71_SPAdes_re-assembly_contigs.fa_assembly.RAST.CDS.1207 and bin71_SPAdes_re-assembly_contigs.fa_assembly.RAST.CDS.119
   MetaNetX MNXR97479

40. oligopeptide-transporting ATPase, EC 3.6.3.23
   H2O [cytosol] + ATP [cytosol] + Ala-His [extracellular space] → ADP [cytosol] + Phosphate [cytosol] + H+ [cytosol] + Ala-His [cytosol]
   Genes: bin71_SPAdes_re-assembly_contigs.fa_assembly.RAST.CDS.1602_mRNA and bin71_SPAdes_re-assembly_contigs.fa_assembly.RAST.CDS.1602 and bin71_SPAdes_re-assembly_contigs.fa_assembly.RAST.CDS.119_mRNA and bin71_SPAdes_re-assembly_contigs.fa_assembly.RAST.CDS.1207_mRNA and bin71_SPAdes_re-assembly_contigs.fa_assembly.RAST.CDS.1207 and bin71_SPAdes_re-assembly_contigs.fa_assembly.RAST.CDS.119
   MetaNetX MNXR142137

41. maltohexaose transport via ABC system (periplasm)
   H2O [cytosol] + ATP [cytosol] + Maltohexaose [extracellular space] → ADP [cytosol] + Phosphate [cytosol] + H+ [cytosol] + Maltohexaose [cytosol]
   Genes: bin71_SPAdes_re-assembly_contigs.fa_assembly.RAST.CDS.435 and bin71_SPAdes_re-assembly_contigs.fa_assembly.RAST.CDS.435_mRNA
   MetaNetX MNXR138566

42. Tetrathionate transport in via proton symport
   H+ [extracellular space] + Tetrathionate [extracellular space] ⇌ H+ [cytosol] + Tetrathionate [cytosol]
   MetaNetX MNXR135015

43. ATP phosphohydrolase (ferric-ion-transporting), EC 3.6.3.30
   H2O [cytosol] + ATP [cytosol] + fe3 [extracellular space] → ADP [cytosol] + Phosphate [cytosol] + H+ [cytosol] + fe3 [cytosol]
   Rhea 12333; MetaNetX MNXR99525

44. TrnRxn_cpd03662
   n-Butanol [cytosol] ⇌ n-Butanol [extracellular space]

45. D-lactate transport via proton symport (periplasm)
   H+ [extracellular space] + D-Lactate [extracellular space] ⇌ H+ [cytosol] + D-Lactate [cytosol]
   MetaNetX MNXR97838

46. h2s transport (periplasm)
   H2S [cytosol] ⇌ H2S [extracellular space]
   MetaNetX MNXR100494

47. AMP transport in/out via proton symport
   AMP [extracellular space] + H+ [extracellular space] → AMP [cytosol] + H+ [cytosol]
   MetaNetX MNXR95831

48. L-tryptophan transport in via proton symport, EC 2.A.3.1.-
   L-Tryptophan [extracellular space] + H+ [extracellular space] → L-Tryptophan [cytosol] + H+ [cytosol]
   MetaNetX MNXR104950

49. ABC-type manganese permease complex, EC 3.6.3.35
   H2O [cytosol] + ATP [cytosol] + Mn2+ [extracellular space] → ADP [cytosol] + Phosphate [cytosol] + Mn2+ [cytosol] + H+ [cytosol]
   Rhea 17366; MetaNetX MNXR101680

50. citrate-Ca2+:H+ symporter
   Ca2+ [extracellular space] + H+ [extracellular space] + Citrate [extracellular space] → Ca2+ [cytosol] + H+ [cytosol] + Citrate [cytosol]
   MetaNetX MNXR96744

51. folate transport via proton simport
   H+ [extracellular space] + Folate [extracellular space] → Folate [cytosol] + H+ [cytosol]
   MetaNetX MNXR99612

52. tricarballylate transport in via proton symport
   H+ [cytosol] + tricarballylate [cytosol] → H+ [extracellular space] + tricarballylate [extracellular space]
   MetaNetX MNXR104739

53. zinc transport via ABC system, EC 3.A.1.15.-, 7.2.2.s
   H2O [cytosol] + ATP [cytosol] + Zn2+ [extracellular space] → ADP [cytosol] + Phosphate [cytosol] + Zn2+ [cytosol] + H+ [cytosol]
   Genes: bin71_SPAdes_re-assembly_contigs.fa_assembly.RAST.CDS.791_mRNA and bin71_SPAdes_re-assembly_contigs.fa_assembly.RAST.CDS.790_mRNA and bin71_SPAdes_re-assembly_contigs.fa_assembly.RAST.CDS.791 and bin71_SPAdes_re-assembly_contigs.fa_assembly.RAST.CDS.789_mRNA and bin71_SPAdes_re-assembly_contigs.fa_assembly.RAST.CDS.789 and bin71_SPAdes_re-assembly_contigs.fa_assembly.RAST.CDS.790
   Rhea 29796; MetaNetX MNXR105281

54. Zn2+:proton symport
   Zn2+ [extracellular space] + H+ [extracellular space] ⇌ Zn2+ [cytosol] + H+ [cytosol]
   Genes: bin71_SPAdes_re-assembly_contigs.fa_assembly.RAST.CDS.1669_mRNA and bin71_SPAdes_re-assembly_contigs.fa_assembly.RAST.CDS.1669 and bin71_SPAdes_re-assembly_contigs.fa_assembly.RAST.CDS.2034 and bin71_SPAdes_re-assembly_contigs.fa_assembly.RAST.CDS.2034_mRNA

55. ZN2t4
   Zn2+ [cytosol] + H+ [extracellular space] + K+ [extracellular space] → Zn2+ [extracellular space] + H+ [cytosol] + K+ [cytosol]
   MetaNetX MNXR105279

Genes: bin71_SPAdes_re-assembly_contigs.fa_assembly.RAST.CDS.862_mRNA, bin71_SPAdes_re-assembly_contigs.fa_assembly.RAST.CDS.863, bin71_SPAdes_re-assembly_contigs.fa_assembly.RAST.CDS.863_mRNA, bin71_SPAdes_re-assembly_contigs.fa_assembly.RAST.CDS.862, bin71_SPAdes_re-assembly_contigs.fa_assembly.RAST.CDS.258, bin71_SPAdes_re-assembly_contigs.fa_assembly.RAST.CDS.1791, bin71_SPAdes_re-assembly_contigs.fa_assembly.RAST.CDS.1687, bin71_SPAdes_re-assembly_contigs.fa_assembly.RAST.CDS.1602_mRNA, bin71_SPAdes_re-assembly_contigs.fa_assembly.RAST.CDS.1602, bin71_SPAdes_re-assembly_contigs.fa_assembly.RAST.CDS.119_mRNA, bin71_SPAdes_re-assembly_contigs.fa_assembly.RAST.CDS.1207_mRNA, bin71_SPAdes_re-assembly_contigs.fa_assembly.RAST.CDS.1207, bin71_SPAdes_re-assembly_contigs.fa_assembly.RAST.CDS.119, bin71_SPAdes_re-assembly_contigs.fa_assembly.RAST.CDS.1641_mRNA, bin71_SPAdes_re-assembly_contigs.fa_assembly.RAST.CDS.1641, bin71_SPAdes_re-assembly_contigs.fa_assembly.RAST.CDS.2215, bin71_SPAdes_re-assembly_contigs.fa_assembly.RAST.CDS.1229_mRNA, bin71_SPAdes_re-assembly_contigs.fa_assembly.RAST.CDS.1570, bin71_SPAdes_re-assembly_contigs.fa_assembly.RAST.CDS.1570_mRNA, bin71_SPAdes_re-assembly_contigs.fa_assembly.RAST.CDS.1569_mRNA, bin71_SPAdes_re-assembly_contigs.fa_assembly.RAST.CDS.1229, bin71_SPAdes_re-assembly_contigs.fa_assembly.RAST.CDS.1569, bin71_SPAdes_re-assembly_contigs.fa_assembly.RAST.CDS.2215_mRNA, bin71_SPAdes_re-assembly_contigs.fa_assembly.RAST.CDS.1908, bin71_SPAdes_re-assembly_contigs.fa_assembly.RAST.CDS.1907_mRNA, bin71_SPAdes_re-assembly_contigs.fa_assembly.RAST.CDS.1907, bin71_SPAdes_re-assembly_contigs.fa_assembly.RAST.CDS.675_mRNA, bin71_SPAdes_re-assembly_contigs.fa_assembly.RAST.CDS.393, bin71_SPAdes_re-assembly_contigs.fa_assembly.RAST.CDS.678, bin71_SPAdes_re-assembly_contigs.fa_assembly.RAST.CDS.394, bin71_SPAdes_re-assembly_contigs.fa_assembly.RAST.CDS.1979_mRNA, bin71_SPAdes_re-assembly_contigs.fa_assembly.RAST.CDS.678_mRNA, bin71_SPAdes_re-assembly_contigs.fa_assembly.RAST.CDS.677_mRNA, bin71_SPAdes_re-assembly_contigs.fa_assembly.RAST.CDS.395, bin71_SPAdes_re-assembly_contigs.fa_assembly.RAST.CDS.1908_mRNA, bin71_SPAdes_re-assembly_contigs.fa_assembly.RAST.CDS.395_mRNA, bin71_SPAdes_re-assembly_contigs.fa_assembly.RAST.CDS.676_mRNA, bin71_SPAdes_re-assembly_contigs.fa_assembly.RAST.CDS.392, bin71_SPAdes_re-assembly_contigs.fa_assembly.RAST.CDS.393_mRNA, bin71_SPAdes_re-assembly_contigs.fa_assembly.RAST.CDS.675, bin71_SPAdes_re-assembly_contigs.fa_assembly.RAST.CDS.396_mRNA, bin71_SPAdes_re-assembly_contigs.fa_assembly.RAST.CDS.396, bin71_SPAdes_re-assembly_contigs.fa_assembly.RAST.CDS.394_mRNA, bin71_SPAdes_re-assembly_contigs.fa_assembly.RAST.CDS.1909_mRNA, bin71_SPAdes_re-assembly_contigs.fa_assembly.RAST.CDS.674_mRNA, bin71_SPAdes_re-assembly_contigs.fa_assembly.RAST.CDS.1979, bin71_SPAdes_re-assembly_contigs.fa_assembly.RAST.CDS.676, bin71_SPAdes_re-assembly_contigs.fa_assembly.RAST.CDS.392_mRNA, bin71_SPAdes_re-assembly_contigs.fa_assembly.RAST.CDS.677, bin71_SPAdes_re-assembly_contigs.fa_assembly.RAST.CDS.1909, bin71_SPAdes_re-assembly_contigs.fa_assembly.RAST.CDS.674, bin71_SPAdes_re-assembly_contigs.fa_assembly.RAST.CDS.502, bin71_SPAdes_re-assembly_contigs.fa_assembly.RAST.CDS.502_mRNA, bin71_SPAdes_re-assembly_contigs.fa_assembly.RAST.CDS.2370_mRNA, bin71_SPAdes_re-assembly_contigs.fa_assembly.RAST.CDS.2370, bin71_SPAdes_re-assembly_contigs.fa_assembly.RAST.CDS.618_mRNA, bin71_SPAdes_re-assembly_contigs.fa_assembly.RAST.CDS.619_mRNA, bin71_SPAdes_re-assembly_contigs.fa_assembly.RAST.CDS.203_mRNA, bin71_SPAdes_re-assembly_contigs.fa_assembly.RAST.CDS.619, bin71_SPAdes_re-assembly_contigs.fa_assembly.RAST.CDS.1600_mRNA, bin71_SPAdes_re-assembly_contigs.fa_assembly.RAST.CDS.618, bin71_SPAdes_re-assembly_contigs.fa_assembly.RAST.CDS.202, bin71_SPAdes_re-assembly_contigs.fa_assembly.RAST.CDS.202_mRNA, bin71_SPAdes_re-assembly_contigs.fa_assembly.RAST.CDS.1600, bin71_SPAdes_re-assembly_contigs.fa_assembly.RAST.CDS.203, bin71_SPAdes_re-assembly_contigs.fa_assembly.RAST.CDS.864, bin71_SPAdes_re-assembly_contigs.fa_assembly.RAST.CDS.791_mRNA, bin71_SPAdes_re-assembly_contigs.fa_assembly.RAST.CDS.790_mRNA, bin71_SPAdes_re-assembly_contigs.fa_assembly.RAST.CDS.791, bin71_SPAdes_re-assembly_contigs.fa_assembly.RAST.CDS.789_mRNA, bin71_SPAdes_re-assembly_contigs.fa_assembly.RAST.CDS.789, bin71_SPAdes_re-assembly_contigs.fa_assembly.RAST.CDS.790, bin71_SPAdes_re-assembly_contigs.fa_assembly.RAST.CDS.616, bin71_SPAdes_re-assembly_contigs.fa_assembly.RAST.CDS.2223, bin71_SPAdes_re-assembly_contigs.fa_assembly.RAST.CDS.1211, bin71_SPAdes_re-assembly_contigs.fa_assembly.RAST.CDS.2274, bin71_SPAdes_re-assembly_contigs.fa_assembly.RAST.CDS.1159, bin71_SPAdes_re-assembly_contigs.fa_assembly.RAST.CDS.1212, bin71_SPAdes_re-assembly_contigs.fa_assembly.RAST.CDS.1601, bin71_SPAdes_re-assembly_contigs.fa_assembly.RAST.CDS.1158, bin71_SPAdes_re-assembly_contigs.fa_assembly.RAST.CDS.341, bin71_SPAdes_re-assembly_contigs.fa_assembly.RAST.CDS.1745, bin71_SPAdes_re-assembly_contigs.fa_assembly.RAST.CDS.340, bin71_SPAdes_re-assembly_contigs.fa_assembly.RAST.CDS.342_mRNA, bin71_SPAdes_re-assembly_contigs.fa_assembly.RAST.CDS.1792, bin71_SPAdes_re-assembly_contigs.fa_assembly.RAST.CDS.340_mRNA, bin71_SPAdes_re-assembly_contigs.fa_assembly.RAST.CDS.1792_mRNA, bin71_SPAdes_re-assembly_contigs.fa_assembly.RAST.CDS.1743_mRNA, bin71_SPAdes_re-assembly_contigs.fa_assembly.RAST.CDS.339, bin71_SPAdes_re-assembly_contigs.fa_assembly.RAST.CDS.1911, bin71_SPAdes_re-assembly_contigs.fa_assembly.RAST.CDS.1491, bin71_SPAdes_re-assembly_contigs.fa_assembly.RAST.CDS.342, bin71_SPAdes_re-assembly_contigs.fa_assembly.RAST.CDS.1743, bin71_SPAdes_re-assembly_contigs.fa_assembly.RAST.CDS.1911_mRNA, bin71_SPAdes_re-assembly_contigs.fa_assembly.RAST.CDS.1745_mRNA, bin71_SPAdes_re-assembly_contigs.fa_assembly.RAST.CDS.339_mRNA, bin71_SPAdes_re-assembly_contigs.fa_assembly.RAST.CDS.1491_mRNA, bin71_SPAdes_re-assembly_contigs.fa_assembly.RAST.CDS.341_mRNA, bin71_SPAdes_re-assembly_contigs.fa_assembly.RAST.CDS.2001, bin71_SPAdes_re-assembly_contigs.fa_assembly.RAST.CDS.2001_mRNA, bin71_SPAdes_re-assembly_contigs.fa_assembly.RAST.CDS.2324, bin71_SPAdes_re-assembly_contigs.fa_assembly.RAST.CDS.2324_mRNA, bin71_SPAdes_re-assembly_contigs.fa_assembly.RAST.CDS.922_mRNA, bin71_SPAdes_re-assembly_contigs.fa_assembly.RAST.CDS.923_mRNA, bin71_SPAdes_re-assembly_contigs.fa_assembly.RAST.CDS.922, bin71_SPAdes_re-assembly_contigs.fa_assembly.RAST.CDS.923, bin71_SPAdes_re-assembly_contigs.fa_assembly.RAST.CDS.921_mRNA, bin71_SPAdes_re-assembly_contigs.fa_assembly.RAST.CDS.921, bin71_SPAdes_re-assembly_contigs.fa_assembly.RAST.CDS.435, bin71_SPAdes_re-assembly_contigs.fa_assembly.RAST.CDS.435_mRNA, bin71_SPAdes_re-assembly_contigs.fa_assembly.RAST.CDS.1596, bin71_SPAdes_re-assembly_contigs.fa_assembly.RAST.CDS.1250, bin71_SPAdes_re-assembly_contigs.fa_assembly.RAST.CDS.51_mRNA, bin71_SPAdes_re-assembly_contigs.fa_assembly.RAST.CDS.1596_mRNA, bin71_SPAdes_re-assembly_contigs.fa_assembly.RAST.CDS.51, bin71_SPAdes_re-assembly_contigs.fa_assembly.RAST.CDS.2294_mRNA, bin71_SPAdes_re-assembly_contigs.fa_assembly.RAST.CDS.1250_mRNA, bin71_SPAdes_re-assembly_contigs.fa_assembly.RAST.CDS.1783, bin71_SPAdes_re-assembly_contigs.fa_assembly.RAST.CDS.1783_mRNA, bin71_SPAdes_re-assembly_contigs.fa_assembly.RAST.CDS.2294, bin71_SPAdes_re-assembly_contigs.fa_assembly.RAST.CDS.482, bin71_SPAdes_re-assembly_contigs.fa_assembly.RAST.CDS.482_mRNA, bin71_SPAdes_re-assembly_contigs.fa_assembly.RAST.CDS.2124, bin71_SPAdes_re-assembly_contigs.fa_assembly.RAST.CDS.2124_mRNA, bin71_SPAdes_re-assembly_contigs.fa_assembly.RAST.CDS.289, bin71_SPAdes_re-assembly_contigs.fa_assembly.RAST.CDS.288, bin71_SPAdes_re-assembly_contigs.fa_assembly.RAST.CDS.1669_mRNA, bin71_SPAdes_re-assembly_contigs.fa_assembly.RAST.CDS.1669, bin71_SPAdes_re-assembly_contigs.fa_assembly.RAST.CDS.2034, bin71_SPAdes_re-assembly_contigs.fa_assembly.RAST.CDS.2034_mRNA